AGORA2 Lactobacillus plantarum UCMA 3037: O-glycan degradation
Organism: Lactobacillus plantarum UCMA 3037
4 reactions and 1 gene.
Reactions are grouped by the subsystem they have in other AGORA2 strains.

1. GD1b synthase
   CMP-N-acetyl-beta-neuraminate(2-) + ganglioside GM1 ⇌ CMP + GD1b + H+  (cytoplasm)
   Genes: H073_RS02685

2. GD2 synthase
   N-Acetyl-D-galactosaminyl-1,4-beta-N-acetylneuraminyl-2,3-alpha-D- galactosyl-1,4-beta-D-glucosylceramide + CMP-N-acetyl-beta-neuraminate(2-) ⇌ CMP + GD2 + H+  (cytoplasm)
   Genes: H073_RS02685

3. GQ1 synthase
   CMP-N-acetyl-beta-neuraminate(2-) + GT1a ⇌ CMP + GQ1 + H+  (cytoplasm)
   Genes: H073_RS02685

4. GT1b synthase
   CMP-N-acetyl-beta-neuraminate(2-) + N-acetylneuraminosyl-D-galactosyl-N-acetyl-D-galactosaminyl-(N-acetylneuraminosyl)-D-galactosyl-D-glucosylceramide dianion ⇌ CMP + GT1b + H+  (cytoplasm)
   Genes: H073_RS02685